SRR9222322.asm1 (Gibbons-Lab/2021_microbiome_course_data): Cell Wall/Membrane/Envelope Metabolism
Organism: an organism or community that the file does not name
4 reactions and 5 genes.
The model file names no subsystems; reactions are grouped by the subsystem or pathway that their identifiers have in BiGG, VMH, KEGG or MetaCyc, so a group may be only a fragment of its pathway.

1. Myo-inositol 1-phosphatase (MI1PP_1)
   H2O + 1D-myo-Inositol 1-phosphate -> Myo-Inositol + Phosphate  (cytosol)
   Genes: k141_6_3

2. UDP-N-acetylglucosamine diphosphorylase (UAGDP_1)
   N-Acetyl-D-glucosamine 1-phosphate + UTP + H+ -> Diphosphate + UDP-N-acetyl-D-glucosamine  (cytosol)
   Genes: k141_40_124 or k141_83_71

3. UDP-N-acetylglucosamine 1-carboxyvinyltransferase (UAGCVT_1)
   Phosphoenolpyruvate + UDP-N-acetyl-D-glucosamine -> Phosphate + UDP-N-acetyl-3-O-(1-carboxyvinyl)-D-glucosamine  (cytosol)
   Genes: k141_83_65

4. UDP-N-acetylglucosamine-N-acetylmuramyl-(pentapeptide)pyrophosphoryl-undecaprenol N-acetylglucosamine transferase (UAGPT2_1)
   Undecaprenyl-diphospho-N-acetylmuramoyl-L-alanyl-gamma-D-glutamyl-L-lysyl-D-alanyl-D-alanine + UDP-N-acetyl-D-glucosamine <-> Undecaprenyl-diphospho-N-acetylmuramoyl-(N-acetylglucosamine)-L-alanyl-gamma-D-glutamyl-L-lysyl-D-alanyl-D-alanine + UDP + H+  (cytosol)
   Genes: k141_54_139

Genes: k141_6_3, k141_83_65, k141_40_124, k141_83_71, k141_54_139